Geraniol degradation in an organism or community that the file does not name
Subsystem of FSW8-bin-3_model_KBase_model (celawson87/reverseEcology), a genome-scale metabolic model of an organism or community that the file does not name. It holds 3 reactions and 2 genes.
The model file names no subsystems; reactions are grouped by the subsystem or pathway that their identifiers have in BiGG, VMH, KEGG or MetaCyc, so a group may be only a fragment of its pathway.

- H2O + NAD + Geranial <=> NADH + 2 H+ + Geranic acid in the cytosol_0. rxn07875 (EC 1.2.1.-, 1.2.1.86), encoded by FSW8-bin-3.genome.CDS.2038 or FSW8-bin-3.genome.CDS.2692.
- H2O + NAD + (R)-(+)-Citronellal <=> NADH + 2 H+ + Citronellate in the cytosol_0. rxn07876 (EC 1.2.1.-), encoded by FSW8-bin-3.genome.CDS.2692 or FSW8-bin-3.genome.CDS.2038.
- H2O + NAD + (S)-(-)-Citronellal <=> NADH + 2 H+ + Citronellate in the cytosol_0. rxn07885 (EC 1.2.1.-), encoded by FSW8-bin-3.genome.CDS.2038 or FSW8-bin-3.genome.CDS.2692.

Genes: FSW8-bin-3.genome.CDS.2038, FSW8-bin-3.genome.CDS.2692